adenine and adenosine salvage I in an organism or community that the file does not name
Subsystem of GCA_014931415.1 (dienerlab/2026_strain_course), a genome-scale metabolic model of an organism or community that the file does not name. It holds 15 reactions and 5 genes.

reaction | equation | compartment | EC | gene rule | PMID
Adenosine:phosphate alpha-D-ribosyltransferase | Phosphate + Adenosine <=> Adenine + Ribose 1-phosphate | cytosol | 2.4.2.1 | CP063121_1_675 or CP063121_1_96 | -
AMP:diphosphate phospho-D-ribosyltransferase | PRPP + Adenine => PPi + H+ + AMP | cytosol | 2.4.2.7 | CP063121_1_1156 or CP063121_1_1710 or CP063121_1_550 | -
Deoxyadenosine:orthophosphate ribosyltransferase | Phosphate + Deoxyadenosine <=> Adenine + deoxyribose-1-phosphate | cytosol | 2.4.2.1 | CP063121_1_675 or CP063121_1_96 | -
Deoxyguanosine:orthophosphate ribosyltransferase | Phosphate + Deoxyguanosine <=> Guanine + deoxyribose-1-phosphate | cytosol | 2.4.2.1 | CP063121_1_675 or CP063121_1_96 | -
GMP:diphosphate 5-phospho-alpha-D-ribosyltransferase | PRPP + Guanine => PPi + H+ + GMP | cytosol | 2.4.2.7 | CP063121_1_1156 or CP063121_1_1710 or CP063121_1_550 | -
guanosine:phosphate alpha-D-ribosyltransferase | Phosphate + Guanosine <=> Ribose 1-phosphate + Guanine | cytosol | 2.4.2.1 | CP063121_1_675 or CP063121_1_96 | -
inosine:phosphate alpha-D-ribosyltransferase | Phosphate + Inosine <=> Ribose 1-phosphate + HYXN | cytosol | 2.4.2.1 | CP063121_1_675 or CP063121_1_96 | -
Deoxyinosine:orthophosphate ribosyltransferase | Phosphate + Deoxyinosine <=> HYXN + deoxyribose-1-phosphate | cytosol | 2.4.2.1 | CP063121_1_675 or CP063121_1_96 | -
deoxyuridine:orthophosphate 2-deoxy-D-ribosyltransferase | Phosphate + Deoxyuridine <=> Uracil + deoxyribose-1-phosphate | cytosol | 2.4.2.3, 2.4.2.2 | CP063121_1_675 or CP063121_1_96 | -
purine-nucleoside:phosphate ribosyltransferase | Phosphate + Nebularine <=> Ribose 1-phosphate + Purine | cytosol | 2.4.2.1 | CP063121_1_675 or CP063121_1_96 | -
N-Ribosylnicotinamide:orthophosphate ribosyltransferase | Phosphate + N-Ribosylnicotinamide => H+ + Ribose 1-phosphate + Nicotinamide | cytosol | 2.4.2.1 | CP063121_1_675 or CP063121_1_96 | -
Nicotinate D-ribonucleoside:orthophosphate ribosyltransferase | Phosphate + Nicotinate D-ribonucleoside => H+ + Ribose 1-phosphate + Niacin | cytosol | 2.4.2.1 | CP063121_1_675 or CP063121_1_96 | -
Xanthosine:orthophosphate ribosyltransferase | Phosphate + Xanthosine => Ribose 1-phosphate + XAN | cytosol | 2.4.2.1 | CP063121_1_675 or CP063121_1_96 | -
1-(5'-Phosphoribosyl)-5-amino-4-imidazolecarboxamide:pyrophosphate phosphoribosyltransferase | PRPP + 5-Amino-4-imidazolecarboxyamide => PPi + H+ + AICAR | cytosol | 2.4.2.7 | CP063121_1_1710 | -
adenine phosphoribosyltransferase | PPi + H+ + AICAR <=> PRPP + C04051 | cytosol | 2.4.2.7 | CP063121_1_1710 | -